Path2Models BMID000000140251: Isoquinoline alkaloid biosynthesis
Organism: Desulfovibrio vulgaris subsp. vulgaris (strain DP4)
5 reactions and 7 genes.
The model assigns no subsystems; reactions are grouped by the KEGG pathway of their KEGG reaction, so a group may be only a fragment of its pathway. Arrows are two-way because the pipeline did not curate directions.

1. 3,4-Dihydroxy-L-phenylalanine carboxy-lyase (MNXR159_i), EC 4.1.1.25, 4.1.1.28
   H(+) + L-dopa zwitterion <=> CO(2) + dopamine  (intracellular)
   Genes: Dvul_2115 or MetaCyc_GHS0_2175_MONOMER

2. L-tyrosine carboxy-lyase (tyramine-forming) (MNXR5171_i), EC 4.1.1.25, 4.1.1.28
   H(+) + L-tyrosine zwitterion <=> CO(2) + tyramine  (intracellular)
   Genes: Dvul_2115

3. 4-(2-Aminoethyl)-1,2-benzenediol:oxygen oxidoreductase(deaminating)(flavin-containing) (MNXR222_i), EC 1.4.3.21, 1.4.3.4, 1.4.3.6, 1.4.9.2
   H2O + dopamine + dioxygen <=> 3,4-dihydroxyphenylacetaldehyde + NH4(+) + hydrogen peroxide  (intracellular)
   Genes: MetaCyc_GHS0_2754_MONOMER

4. L-Tyrosine:oxygen oxidoreductase (deaminating) (MNXR14134_i), EC 1.4.3.2
   H(+) + H2O + dioxygen + L-tyrosine zwitterion <=> H(+) + NH4(+) + 3-(4-hydroxyphenyl)pyruvate + hydrogen peroxide  (intracellular)
   Genes: Dvul_0165 or Dvul_1964 or Dvul_2140

5. L-tyrosine:2-oxoglutarate aminotransferase (MNXR32524_i), EC 2.6.1.1, 2.6.1.5, 2.6.1.57, 2.6.1.9
   2-oxoglutarate + L-tyrosine zwitterion <=> 3-(4-hydroxyphenyl)pyruvate + L-glutamate  (intracellular)
   Genes: Dvul_0165 or Dvul_2140 or Dvul_1964 or MetaCyc_GHS0_427_MONOMER

Genes: Dvul_2115, MetaCyc_GHS0_2175_MONOMER, Dvul_0165, Dvul_2140, Dvul_1964, MetaCyc_GHS0_427_MONOMER, MetaCyc_GHS0_2754_MONOMER